Cardiolipin Biosynthesis CL(a-13:0/15:0/16:0/18:2(9Z,11Z)) (SMP0678595)

Organism: Rattus norvegicus
Category: Metabolite Pathway / Metabolic
Propagated by homology from SMP0231999

Summary:
Cardiolipin (CL) is an important component of the inner mitochondrial membrane where it constitutes about 20% of the total lipid composition. It is essential for the optimal function of numerous enzymes that are involved in mitochondrial energy metabolism (Wikipedia). Cardiolipin biosynthesis occurs mainly in the mitochondria, but there also exists an alternative synthesis route for CDP-diacylglycerol that takes place in the endoplasmic reticulum. This second route may supplement this pathway. All membrane-localized enzymes are coloured dark green in the image. First, dihydroxyacetone phosphate (or glycerone phosphate) from glycolysis is used by the cytosolic enzyme glycerol-3-phosphate dehydrogenase [NAD(+)] to synthesize sn-glycerol 3-phosphate. Second, the mitochondrial outer membrane enzyme glycerol-3-phosphate acyltransferase esterifies an acyl-group to the sn-1 position of sn-glycerol 3-phosphate to form 1-acyl-sn-glycerol 3-phosphate (lysophosphatidic acid or LPA). Third, the enzyme 1-acyl-sn-glycerol-3-phosphate acyltransferase converts LPA into phosphatidic acid (PA or 1,2-diacyl-sn-glycerol 3-phosphate) by esterifying an acyl-group to the sn-2 position of the glycerol backbone. PA is then transferred to the inner mitochondrial membrane to continue cardiolipin synthesis. Fourth, magnesium-dependent phosphatidate cytidylyltransferase catalyzes the conversion of PA into CDP-diacylglycerol. Fifth, CDP-diacylglycerol--glycerol-3-phosphate 3-phosphatidyltransferase synthesizes phosphatidylglycerophosphate (PGP). Sixth, phosphatidylglycerophosphatase and protein-tyrosine phosphatase dephosphorylates PGP to form phosphatidylglycerol (PG). Last, cardiolipin synthase catalyzes the synthesis of cardiolipin by transferring a phosphatidyl group from a second CDP-diacylglycerol to PG. It requires a divalent metal cation cofactor.

References:
PMID 15057822, PMID 22673903, PMID 15489334, PMID 15632090